One subsystem of RA11 (SystemsBioinformatics/pub-data), a genome-scale metabolic model of Pseudomonas putida KT2440: 3 reactions and 6 genes.

1. 2,3-dihydroxy-isovalerate dehydratase;(R)-2,3-dihydroxy-3-methylbutanoate dehydratase, EC 4.2.1.9
   (2R)-2,3-dihydroxy-3-methylbutanoate => 3-methyl-2-oxobutanoate + H2O  (system)
   Genes: PP_5128

2. alpha-acetolactate synthase;(S)-2-acetolactate synthase;pyruvate:pyruvate acetaldehydetransferase (decarboxylating), EC 2.2.1.6
   H+ + 2 pyruvate => (S)-2-acetolactate + CO2  (system)
   Genes: PP_1394 or PP_3723 or PP_4679 or PP_4680

3. 2,3-dihydroxy-isovalerate:NADP+ oxidoreductase (isomerizing);(R)-2,3-dihydroxy-3-methylbutanoate isomeroreductase, EC 1.1.1.86
   (2R)-2,3-dihydroxy-3-methylbutanoate + NADP+ <=> (S)-2-acetolactate + NADPH + H+  (system)
   Genes: PP_4678

Subsystem: L-valine biosynthesis